Biosynthesis of amino acids - Peptacetobacter hiranonis
KEGG pathway phx01230
Organism: Peptacetobacter hiranonis (Prokaryotes > Bacteria > Clostridia > Peptacetobacter)
Projected from a reference pathway through KEGG orthologs, so not all of it need apply to this organism.
Class: Pathway map

## Lysine biosynthesis, DAP dehydrogenase pathway, aspartate => lysine (module M00526, complete in this genome)
1) L-Aspartate => 4-Phospho-L-aspartate. ATP + L-Aspartate <=> ADP + 4-Phospho-L-aspartate (R00480, EC 2.7.2.4). Catalysed by aspartate kinase: lysC_1 (KGNDJEFE_01319), lysC_2 (KGNDJEFE_01477).
2) 4-Phospho-L-aspartate => L-Aspartate 4-semialdehyde. L-Aspartate 4-semialdehyde + Orthophosphate + NADP+ <=> 4-Phospho-L-aspartate + NADPH + H+ (R02291, EC 1.2.1.11). Catalysed by aspartate-semialdehyde dehydrogenase: asd2 (KGNDJEFE_00600).
3) L-Aspartate 4-semialdehyde => (2S,4S)-4-Hydroxy-2,3,4,5-tetrahydrodipicolinate. L-Aspartate 4-semialdehyde + Pyruvate <=> (2S,4S)-4-Hydroxy-2,3,4,5-tetrahydrodipicolinate + H2O (R10147, EC 4.3.3.7). Catalysed by 4-hydroxy-tetrahydrodipicolinate synthase: dapA (KGNDJEFE_00599).
4) (2S,4S)-4-Hydroxy-2,3,4,5-tetrahydrodipicolinate => 2,3,4,5-Tetrahydrodipicolinate. 2,3,4,5-Tetrahydrodipicolinate + NAD+ + H2O <=> (2S,4S)-4-Hydroxy-2,3,4,5-tetrahydrodipicolinate + NADH + H+ (R04198, EC 1.17.1.8). Catalysed by 4-hydroxy-tetrahydrodipicolinate reductase: dapB_1 (KGNDJEFE_00596), dapB_2 (KGNDJEFE_00598). Alternatively: 2,3,4,5-Tetrahydrodipicolinate + NADP+ + H2O <=> (2S,4S)-4-Hydroxy-2,3,4,5-tetrahydrodipicolinate + NADPH + H+ (R04199, EC 1.17.1.8). Catalysed by 4-hydroxy-tetrahydrodipicolinate reductase: dapB_1, dapB_2.
5) 2,3,4,5-Tetrahydrodipicolinate => L-2-Amino-6-oxoheptanedioate. L-2-Amino-6-oxoheptanedioate <=> 2,3,4,5-Tetrahydrodipicolinate + H2O (R04336). Non-enzymatic.
6) L-2-Amino-6-oxoheptanedioate => meso-2,6-Diaminoheptanedioate. meso-2,6-Diaminoheptanedioate + NADP+ + H2O <=> L-2-Amino-6-oxoheptanedioate + Ammonia + NADPH + H+ (R02755, EC 1.4.1.16). Catalysed by diaminopimelate dehydrogenase: ddh (KGNDJEFE_01825).
7) meso-2,6-Diaminoheptanedioate => L-Lysine. meso-2,6-Diaminoheptanedioate <=> L-Lysine + CO2 (R00451, EC 4.1.1.20). Catalysed by diaminopimelate decarboxylase: lysA (KGNDJEFE_01318).

## Shikimate pathway, phosphoenolpyruvate + erythrose-4P => chorismate (module M00022, complete in this genome)
1) Phosphoenolpyruvate + D-Erythrose 4-phosphate => 2-Dehydro-3-deoxy-D-arabino-heptonate 7-phosphate. Phosphoenolpyruvate + D-Erythrose 4-phosphate + H2O <=> 2-Dehydro-3-deoxy-D-arabino-heptonate 7-phosphate + Orthophosphate (R01826, EC 2.5.1.54). Catalysed by 3-deoxy-7-phosphoheptulonate synthase: aroF (KGNDJEFE_01711).
2) 2-Dehydro-3-deoxy-D-arabino-heptonate 7-phosphate => 3-Dehydroquinate. 2-Dehydro-3-deoxy-D-arabino-heptonate 7-phosphate <=> 3-Dehydroquinate + Orthophosphate (R03083, EC 4.2.3.4). Catalysed by 3-dehydroquinate synthase: aroB (KGNDJEFE_00796).
3) 3-Dehydroquinate => 3-Dehydroshikimate. 3-Dehydroquinate <=> 3-Dehydroshikimate + H2O (R03084, EC 4.2.1.10). Catalysed by 3-dehydroquinate dehydratase I: aroD (KGNDJEFE_00431).
4) 3-Dehydroshikimate => Shikimate. Shikimate + NADP+ <=> 3-Dehydroshikimate + NADPH + H+ (R02413, EC 1.1.1.25). Catalysed by shikimate dehydrogenase: aroE_2 (KGNDJEFE_00943).
5) Shikimate => Shikimate 3-phosphate. ATP + Shikimate <=> ADP + Shikimate 3-phosphate (R02412, EC 2.7.1.71). Catalysed by shikimate kinase: aroK (KGNDJEFE_00284).
6) Shikimate 3-phosphate => 5-O-(1-Carboxyvinyl)-3-phosphoshikimate. Phosphoenolpyruvate + Shikimate 3-phosphate <=> Orthophosphate + 5-O-(1-Carboxyvinyl)-3-phosphoshikimate (R03460, EC 2.5.1.19). Catalysed by 3-phosphoshikimate 1-carboxyvinyltransferase: aroA (KGNDJEFE_01222).
7) 5-O-(1-Carboxyvinyl)-3-phosphoshikimate => Chorismate. 5-O-(1-Carboxyvinyl)-3-phosphoshikimate <=> Chorismate + Orthophosphate (R01714, EC 4.2.3.5). Catalysed by chorismate synthase: aroC (KGNDJEFE_01221).

## Cysteine biosynthesis, serine => cysteine (module M00021, complete in this genome)
1) L-Serine => O-Acetyl-L-serine. L-Serine + Acetyl-CoA <=> O-Acetyl-L-serine + CoA (R00586, EC 2.3.1.30). Catalysed by serine O-acetyltransferase: cysE (KGNDJEFE_02180).
2) O-Acetyl-L-serine + Hydrogen sulfide => L-Cysteine. O-Acetyl-L-serine + Hydrogen sulfide <=> L-Cysteine + Acetate (R00897, EC 2.5.1.47). Catalysed by cysteine synthase: cysK (KGNDJEFE_02179).

## Lysine biosynthesis, succinyl-DAP pathway, aspartate => lysine (module M00016, partly present)
1) L-Aspartate => 4-Phospho-L-aspartate. Reaction R00480 (lysC_1, lysC_2), as in step 1 of module M00526.
2) 4-Phospho-L-aspartate => L-Aspartate 4-semialdehyde. Reaction R02291 (asd2), as in step 2 of module M00526.
3) L-Aspartate 4-semialdehyde => (2S,4S)-4-Hydroxy-2,3,4,5-tetrahydrodipicolinate. Reaction R10147 (dapA), as in step 3 of module M00526.
4) (2S,4S)-4-Hydroxy-2,3,4,5-tetrahydrodipicolinate => 2,3,4,5-Tetrahydrodipicolinate. Reaction R04198 (dapB_1, dapB_2), as in step 4 of module M00526. Alternatively: Reaction R04199 (dapB_1, dapB_2), as in step 4 of module M00526.
5) 2,3,4,5-Tetrahydrodipicolinate => N-Succinyl-2-L-amino-6-oxoheptanedioate. Succinyl-CoA + 2,3,4,5-Tetrahydrodipicolinate + H2O <=> CoA + N-Succinyl-2-L-amino-6-oxoheptanedioate (R04365, EC 2.3.1.117). Catalysed by 2,3,4,5-tetrahydropyridine-2,6-dicarboxylate N-succinyltransferase: dapH_1 (KGNDJEFE_00597).
6) N-Succinyl-2-L-amino-6-oxoheptanedioate => N-Succinyl-LL-2,6-diaminoheptanedioate. Reaction R04475. No gene is listed for this step.
7) N-Succinyl-LL-2,6-diaminoheptanedioate => LL-2,6-Diaminoheptanedioate. N-Succinyl-LL-2,6-diaminoheptanedioate + H2O <=> Succinate + LL-2,6-Diaminoheptanedioate (R02734, EC 3.5.1.18). Catalysed by succinyl-diaminopimelate desuccinylase: pepV (KGNDJEFE_00653), KGNDJEFE_01063.
8) LL-2,6-Diaminoheptanedioate <=> meso-2,6-Diaminoheptanedioate (R02735, EC 5.1.1.7). Catalysed by diaminopimelate epimerase: dapF (KGNDJEFE_00861).
9) meso-2,6-Diaminoheptanedioate => L-Lysine. Reaction R00451 (lysA), as in step 7 of module M00526.

## Valine/isoleucine biosynthesis, pyruvate => valine / 2-oxobutanoate => isoleucine (module M00019, partly present)
1) Pyruvate => (S)-2-Acetolactate. (S)-2-Acetolactate + CO2 <=> 2 Pyruvate (R00226, EC 2.2.1.6). Catalysed by acetolactate synthase I/II/III large subunit: ilvB (KGNDJEFE_02084); acetolactate synthase I/III small subunit: ilvH (KGNDJEFE_02087).
2) (S)-2-Acetolactate <=> 3-Hydroxy-3-methyl-2-oxobutanoic acid (R05071, EC 1.1.1.86). Catalysed by ketol-acid reductoisomerase: ilvC (KGNDJEFE_02086).
3) 3-Hydroxy-3-methyl-2-oxobutanoic acid => (R)-2,3-Dihydroxy-3-methylbutanoate. (R)-2,3-Dihydroxy-3-methylbutanoate + NADP+ <=> 3-Hydroxy-3-methyl-2-oxobutanoic acid + NADPH + H+ (R04440, EC 1.1.1.86). Catalysed by ketol-acid reductoisomerase: ilvC.
Alternative to steps 2-3: (S)-2-Acetolactate => (R)-2,3-Dihydroxy-3-methylbutanoate. (R)-2,3-Dihydroxy-3-methylbutanoate + NADP+ <=> (S)-2-Acetolactate + NADPH + H+ (R04439, EC 1.1.1.86). Catalysed by ketol-acid reductoisomerase: ilvC.
4) (R)-2,3-Dihydroxy-3-methylbutanoate => 3-Methyl-2-oxobutanoic acid. (R)-2,3-Dihydroxy-3-methylbutanoate <=> 3-Methyl-2-oxobutanoic acid + H2O (R04441, EC 4.2.1.9). Catalysed by dihydroxy-acid dehydratase: ilvD (KGNDJEFE_02085).
5) 3-Methyl-2-oxobutanoic acid <=> L-Valine. Reaction R01214. No gene is listed for this step.
6) New starting compound: 2-Oxobutanoate => (S)-2-Aceto-2-hydroxybutanoate. Pyruvate + 2-Oxobutanoate <=> (S)-2-Aceto-2-hydroxybutanoate + CO2 (R08648, EC 2.2.1.6). Catalysed by acetolactate synthase I/II/III large subunit: ilvB; acetolactate synthase I/III small subunit: ilvH.
7) (S)-2-Aceto-2-hydroxybutanoate <=> (R)-3-Hydroxy-3-methyl-2-oxopentanoate (R05069, EC 1.1.1.86). Catalysed by ketol-acid reductoisomerase: ilvC.
8) (R)-3-Hydroxy-3-methyl-2-oxopentanoate => (R)-2,3-Dihydroxy-3-methylpentanoate. (R)-2,3-Dihydroxy-3-methylpentanoate + NADP+ <=> (R)-3-Hydroxy-3-methyl-2-oxopentanoate + NADPH + H+ (R05068, EC 1.1.1.86). Catalysed by ketol-acid reductoisomerase: ilvC.
9) (R)-2,3-Dihydroxy-3-methylpentanoate => (S)-3-Methyl-2-oxopentanoic acid. (R)-2,3-Dihydroxy-3-methylpentanoate <=> (S)-3-Methyl-2-oxopentanoic acid + H2O (R05070, EC 4.2.1.9). Catalysed by dihydroxy-acid dehydratase: ilvD.
10) (S)-3-Methyl-2-oxopentanoic acid <=> L-Isoleucine. Reaction R02199. No gene is listed for this step.

## Glycolysis, core module involving three-carbon compounds (module M00002, partly present)
1) Glycerone phosphate <=> D-Glyceraldehyde 3-phosphate. D-Glyceraldehyde 3-phosphate <=> Glycerone phosphate (R01015, EC 5.3.1.1). Catalysed by triosephosphate isomerase (TIM): tpiA (KGNDJEFE_00621).
2) D-Glyceraldehyde 3-phosphate <=> 3-Phospho-D-glyceroyl phosphate. D-Glyceraldehyde 3-phosphate + Orthophosphate + NAD+ <=> 3-Phospho-D-glyceroyl phosphate + NADH + H+ (R01061, EC 1.2.1.12, 1.2.1.59). Catalysed by glyceraldehyde 3-phosphate dehydrogenase (phosphorylating): gap_1 (KGNDJEFE_00619); glyceraldehyde-3-phosphate dehydrogenase (NAD(P)+) (phosphorylating): gap_2 (KGNDJEFE_01696). Alternatively: D-Glyceraldehyde 3-phosphate + Orthophosphate + NADP+ <=> 3-Phospho-D-glyceroyl phosphate + NADPH + H+ (R01063, EC 1.2.1.59). Catalysed by glyceraldehyde-3-phosphate dehydrogenase (NAD(P)+) (phosphorylating): gap_2.
3) 3-Phospho-D-glyceroyl phosphate <=> 3-Phospho-D-glycerate. ATP + 3-Phospho-D-glycerate <=> ADP + 3-Phospho-D-glyceroyl phosphate (R01512, EC 2.7.2.3). Catalysed by phosphoglycerate kinase: pgk (KGNDJEFE_00620).
4) 3-Phospho-D-glycerate <=> 2-Phospho-D-glycerate. 2-Phospho-D-glycerate <=> 3-Phospho-D-glycerate (R01518, EC 5.4.2.12). Catalysed by 2,3-bisphosphoglycerate-independent phosphoglycerate mutase: gpmI (KGNDJEFE_00622).
5) 2-Phospho-D-glycerate <=> Phosphoenolpyruvate. Reaction R00658. No gene is listed for this step.
6) Phosphoenolpyruvate => Pyruvate. ATP + Pyruvate <=> ADP + Phosphoenolpyruvate (R00200, EC 2.7.1.40). Catalysed by pyruvate kinase: pyk (KGNDJEFE_00464).

## Methionine biosynthesis, aspartate => homoserine => methionine (module M00017, partly present)
1) L-Aspartate => 4-Phospho-L-aspartate. Reaction R00480 (lysC_1, lysC_2), as in step 1 of module M00526.
2) 4-Phospho-L-aspartate => L-Aspartate 4-semialdehyde. Reaction R02291 (asd2), as in step 2 of module M00526.
3) L-Aspartate 4-semialdehyde => L-Homoserine. Reaction R01773 or R01775. No gene is listed for this step.
4) L-Homoserine => O-Succinyl-L-homoserine. Succinyl-CoA + L-Homoserine <=> CoA + O-Succinyl-L-homoserine (R01777, EC 2.3.1.46). Catalysed by homoserine O-succinyltransferase/O-acetyltransferase: metA (KGNDJEFE_00193).
5) O-Succinyl-L-homoserine => L-Cystathionine. Reaction R03260. No gene is listed for this step.
6) From the product of step 3: L-Homoserine => O-Phospho-L-homoserine. Reaction R01771. No gene is listed for this step.
7) O-Phospho-L-homoserine => L-Cystathionine. Reaction R13363. No gene is listed for this step.
8) L-Cystathionine => L-Homocysteine. L-Cystathionine + H2O <=> L-Homocysteine + Ammonia + Pyruvate (R01286, EC 4.4.1.13). Catalysed by cysteine-S-conjugate beta-lyase: patB (KGNDJEFE_01360).
9) L-Homocysteine => L-Methionine. 5-Methyltetrahydrofolate + L-Homocysteine <=> Tetrahydrofolate + L-Methionine (R00946, EC 2.1.1.13). Catalysed by 5-methyltetrahydrofolate--homocysteine methyltransferase: metH (KGNDJEFE_00287).

## Pentose phosphate pathway, non-oxidative phase, fructose-6P => ribose-5P (module M00007, partly present)
1) D-Fructose 6-phosphate + D-Glyceraldehyde 3-phosphate <=> D-Erythrose 4-phosphate + D-Xylulose 5-phosphate (R01067, EC 2.2.1.1). Catalysed by transketolase: dxs_1 (KGNDJEFE_00085), tktA (KGNDJEFE_00086).
2) D-Erythrose 4-phosphate + D-Fructose 6-phosphate <=> Sedoheptulose 7-phosphate + D-Glyceraldehyde 3-phosphate. Reaction R08575. No gene is listed for this step.
3) Sedoheptulose 7-phosphate + D-Glyceraldehyde 3-phosphate <=> D-Ribose 5-phosphate + D-Xylulose 5-phosphate (R01641, EC 2.2.1.1). Catalysed by transketolase: dxs_1, tktA.
4) D-Xylulose 5-phosphate <=> D-Ribulose 5-phosphate. D-Ribulose 5-phosphate <=> D-Xylulose 5-phosphate (R01529, EC 5.1.3.1). Catalysed by ribulose-phosphate 3-epimerase: rpe (KGNDJEFE_00881).
5) D-Ribulose 5-phosphate <=> D-Ribose 5-phosphate. D-Ribose 5-phosphate <=> D-Ribulose 5-phosphate (R01056, EC 5.3.1.6). Catalysed by ribose 5-phosphate isomerase B: ywlF (KGNDJEFE_02293).

## Cysteine biosynthesis, methionine => cysteine (module M00609, partly present)
1) L-Methionine => S-Adenosyl-L-methionine. Orthophosphate + Diphosphate + S-Adenosyl-L-methionine <=> ATP + L-Methionine + H2O (R00177, EC 2.5.1.6). Catalysed by S-adenosylmethionine synthetase: metK (KGNDJEFE_00349).
2) S-Adenosyl-L-methionine => S-Adenosyl-L-homocysteine. Reaction R10404. No gene is listed for this step.
3) S-Adenosyl-L-homocysteine => S-Ribosyl-L-homocysteine. S-Adenosyl-L-homocysteine + H2O <=> S-Ribosyl-L-homocysteine + Adenine (R00194, EC 3.2.2.9). Catalysed by adenosylhomocysteine nucleosidase: mtnN (KGNDJEFE_00894).
4) S-Ribosyl-L-homocysteine => L-Homocysteine. S-Ribosyl-L-homocysteine <=> (S)-4,5-Dihydroxypentane-2,3-dione + L-Homocysteine (R01291, EC 4.4.1.21). Catalysed by S-ribosylhomocysteine lyase: luxS (KGNDJEFE_00285).
5) L-Homocysteine => L-Cystathionine. Reaction R10305. No gene is listed for this step.
6) L-Cystathionine => L-Cysteine. Reaction R01001. No gene is listed for this step.

## Formaldehyde assimilation, ribulose monophosphate pathway (module M00345, partly present)
1) D-Ribulose 5-phosphate + Formaldehyde <=> D-arabino-Hex-3-ulose 6-phosphate. Reaction R05338. No gene is listed for this step.
2) D-arabino-Hex-3-ulose 6-phosphate <=> D-Fructose 6-phosphate. Reaction R05339. No gene is listed for this step.
3) D-Fructose 6-phosphate <=> D-Fructose 1,6-bisphosphate. ATP + D-Fructose 6-phosphate <=> ADP + D-Fructose 1,6-bisphosphate (R00756, EC 2.7.1.11). Catalysed by 6-phosphofructokinase 1: pfkA (KGNDJEFE_00463).
4) D-Fructose 1,6-bisphosphate <=> D-Glyceraldehyde 3-phosphate. D-Fructose 1,6-bisphosphate <=> Glycerone phosphate + D-Glyceraldehyde 3-phosphate (R01068, EC 4.1.2.13). Catalysed by fructose-bisphosphate aldolase, class II: fbaA (KGNDJEFE_00256), fba (KGNDJEFE_02178).

## Citrate cycle, first carbon oxidation, oxaloacetate => 2-oxoglutarate (module M00010, partly present)
1) Oxaloacetate + Acetyl-CoA => Citrate. Reaction R00351. No gene is listed for this step.
2) Citrate => Isocitrate. Citrate <=> cis-Aconitate + H2O (R01325, EC 4.2.1.3). Catalysed by aconitate hydratase: dmdA (KGNDJEFE_02030). Then: Isocitrate <=> cis-Aconitate + H2O (R01900, EC 4.2.1.3). Catalysed by aconitate hydratase: dmdA. Alternatively: Citrate <=> Isocitrate (R01324, EC 4.2.1.3). Catalysed by aconitate hydratase: dmdA.
3) Isocitrate => 2-Oxoglutarate. Isocitrate + NAD+ <=> 2-Oxoglutarate + CO2 + NADH + H+ (R00709, EC 1.1.1.41). Catalysed by isocitrate dehydrogenase (NAD+): icd (KGNDJEFE_02029).

## Arginine biosynthesis, ornithine => arginine (module M00844, partly present)
1) Carbamoyl phosphate + L-Ornithine => L-Citrulline. Reaction R01398. No gene is listed for this step.
2) L-Citrulline + L-Aspartate => N-(L-Arginino)succinate. ATP + L-Citrulline + L-Aspartate <=> AMP + Diphosphate + N-(L-Arginino)succinate (R01954, EC 6.3.4.5). Catalysed by argininosuccinate synthase: argG (KGNDJEFE_01450).
3) N-(L-Arginino)succinate => L-Arginine + Fumarate. N-(L-Arginino)succinate <=> Fumarate + L-Arginine (R01086, EC 4.3.2.1). Catalysed by argininosuccinate lyase: argH (KGNDJEFE_01882).

## Further reactions
N6-Acetyl-LL-2,6-diaminoheptanedioate => LL-2,6-Diaminoheptanedioate. N6-Acetyl-LL-2,6-diaminoheptanedioate + H2O <=> Acetate + LL-2,6-Diaminoheptanedioate (R02733, EC 3.5.1.47). Catalysed by N-acetyldiaminopimelate deacetylase: KGNDJEFE_00602.
L-Threonine => 2-Oxobutanoate. L-Threonine <=> 2-Oxobutanoate + Ammonia (R00996, EC 4.3.1.19). Catalysed by threonine dehydratase: tdcB (KGNDJEFE_01910).
(S)-1-Pyrroline-5-carboxylate => L-Proline. L-Proline + NADP+ <=> (S)-1-Pyrroline-5-carboxylate + NADPH + H+ (R01251, EC 1.5.1.2). Catalysed by pyrroline-5-carboxylate reductase: proC_1 (KGNDJEFE_00507), proC_2 (KGNDJEFE_02018).
O-Phospho-L-serine => L-Serine. O-Phospho-L-serine + H2O <=> L-Serine + Orthophosphate (R00582, EC 3.1.3.3). Catalysed by phosphoserine phosphatase: pspA_1 (KGNDJEFE_01310).
Chorismate <=> Prephenate (R01715, EC 5.4.99.5). Catalysed by chorismate mutase: tyrA (KGNDJEFE_01220).
Phenylpyruvate => L-Phenylalanine. L-Phenylalanine + 2-Oxoglutarate <=> Phenylpyruvate + L-Glutamate (R00694, EC 2.6.1.1). Catalysed by aspartate aminotransferase: KGNDJEFE_01469, KGNDJEFE_02351.
3-(4-Hydroxyphenyl)pyruvate => L-Tyrosine. L-Tyrosine + 2-Oxoglutarate <=> 3-(4-Hydroxyphenyl)pyruvate + L-Glutamate (R00734, EC 2.6.1.1). Catalysed by aspartate aminotransferase: KGNDJEFE_01469, KGNDJEFE_02351.
D-Ribose 5-phosphate => 5-Phospho-alpha-D-ribose 1-diphosphate. ATP + D-Ribose 5-phosphate <=> AMP + 5-Phospho-alpha-D-ribose 1-diphosphate (R01049, EC 2.7.6.1). Catalysed by ribose-phosphate pyrophosphokinase: prs (KGNDJEFE_02315).
L-Histidinol phosphate => L-Histidinol. L-Histidinol phosphate + H2O <=> L-Histidinol + Orthophosphate (R03013, EC 3.1.3.15). Catalysed by histidinol-phosphatase (PHP family): hisK_1 (KGNDJEFE_00886), hisK_2 (KGNDJEFE_00887), hisK_3 (KGNDJEFE_02068).
Pyruvate => Oxaloacetate. ATP + Pyruvate + HCO3- <=> ADP + Orthophosphate + Oxaloacetate (R00344, EC 6.4.1.1). Catalysed by pyruvate carboxylase: cfiB (KGNDJEFE_00092).
L-Aspartate <=> Oxaloacetate. L-Aspartate + 2-Oxoglutarate <=> Oxaloacetate + L-Glutamate (R00355, EC 2.6.1.1). Catalysed by aspartate aminotransferase: KGNDJEFE_01469, KGNDJEFE_02351.
L-Aspartate => L-Alanine. L-Aspartate <=> L-Alanine + CO2 (R00397, EC 4.1.1.12). Catalysed by aspartate 4-decarboxylase: asD (KGNDJEFE_01911).
L-Aspartate => L-Asparagine. ATP + L-Aspartate + Ammonia <=> AMP + Diphosphate + L-Asparagine (R00483, EC 6.3.1.1). Catalysed by aspartate--ammonia ligase: asnA (KGNDJEFE_00812).
L-Glutamate => L-Glutamine. ATP + L-Glutamate + Ammonia <=> ADP + Orthophosphate + L-Glutamine (R00253, EC 6.3.1.2). Catalysed by glutamine synthetase: glnA (KGNDJEFE_01464).
L-Glutamine => L-Glutamate. 2 L-Glutamate + NADP+ <=> L-Glutamine + 2-Oxoglutarate + NADPH + H+ (R00114, EC 1.4.1.13). Catalysed by glutamate synthase (NADPH) small chain: gltD_1 (KGNDJEFE_01210), gltD_2 (KGNDJEFE_01414).
L-Serine => Pyruvate. L-Serine <=> Pyruvate + Ammonia (R00220, EC 4.3.1.17, 4.3.1.19). Catalysed by L-serine dehydratase: sdaB (KGNDJEFE_00601); threonine dehydratase: tdcB.
(S)-1-Pyrroline-5-carboxylate => L-Proline. L-Proline + NAD+ <=> (S)-1-Pyrroline-5-carboxylate + NADH + H+ (R01248, EC 1.5.1.2). Catalysed by pyrroline-5-carboxylate reductase: proC_1, proC_2.
O-Phospho-L-serine => L-Cysteine. O-Phospho-L-serine + Hydrogen sulfide <=> L-Cysteine + Orthophosphate (R07274, EC 2.5.1.47). Catalysed by cysteine synthase: cysK.

## Modules complete in this genome
Lysine biosynthesis, DAP dehydrogenase pathway, aspartate => lysine (M00526)
Cysteine biosynthesis, serine => cysteine (M00021)
Shikimate pathway, phosphoenolpyruvate + erythrose-4P => chorismate (M00022)
PRPP biosynthesis, ribose-5P => PRPP (M00005)
